Cardiolipin Biosynthesis CL(18:0/18:1(11Z)/18:2(9Z,12Z)/18:3(9Z,12Z,15Z)) (SMP0084533, PW085551)

Organism: Caenorhabditis elegans
Category: Metabolic

Summary
Cardiolipin (CL) is an important component of the inner mitochondrial membrane where it constitutes about 20% of the total lipid composition. It is essential for the optimal function of numerous enzymes that are involved in mitochondrial energy metabolism (Wikipedia). Cardiolipin biosynthesis occurs mainly in the mitochondria, but there also exists an alternative synthesis route for CDP-diacylglycerol that takes place in the endoplasmic reticulum. This second route may supplement this pathway. All membrane-localized enzymes are coloured dark green in the image. First, dihydroxyacetone phosphate (or glycerone phosphate) from glycolysis is used by the cytosolic enzyme glycerol-3-phosphate dehydrogenase [NAD(+)] to synthesize sn-glycerol 3-phosphate. Second, the mitochondrial outer membrane enzyme glycerol-3-phosphate acyltransferase esterifies an acyl-group to the sn-1 position of sn-glycerol 3-phosphate to form 1-acyl-sn-glycerol 3-phosphate (lysophosphatidic acid or LPA). Third, the enzyme 1-acyl-sn-glycerol-3-phosphate acyltransferase converts LPA into phosphatidic acid (PA or 1,2-diacyl-sn-glycerol 3-phosphate) by esterifying an acyl-group to the sn-2 position of the glycerol backbone. PA is then transferred to the inner mitochondrial membrane to continue cardiolipin synthesis. Fourth, magnesium-dependent phosphatidate cytidylyltransferase catalyzes the conversion of PA into CDP-diacylglycerol. Fifth, CDP-diacylglycerol--glycerol-3-phosphate 3-phosphatidyltransferase synthesizes phosphatidylglycerophosphate (PGP). Sixth, phosphatidylglycerophosphatase and protein-tyrosine phosphatase dephosphorylates PGP to form phosphatidylglycerol (PG). Last, cardiolipin synthase catalyzes the synthesis of cardiolipin by transferring a phosphatidyl group from a second CDP-diacylglycerol to PG.

Reactions and transport
1. NADH + Dihydroxyacetone phosphate + Hydrogen Ion => NAD + Glycerol 3-phosphate; catalysed by Glycerol-3-phosphate dehydrogenase [NAD(+)], cytoplasmic (gpdh-2)
2. Stearoyl-CoA + Glycerol 3-phosphate => Coenzyme A + LPA(18:0/0:0); catalysed by Probable glycerol-3-phosphate acyltransferase, mitochondrial (acl-6)
3. LPA(18:0/0:0) + cis-Vaccenoyl-CoA => Coenzyme A + PA(18:0/18:1(11Z)); catalysed by Putative 1-acyl-sn-glycerol-3-phosphate acyltransferase acl-1 (acl-1)
4. Transport: PA(18:0/18:1(11Z)) [Mitochondrial Outer Membrane] => PA(18:0/18:1(11Z)) [Mitochondrial Inner Membrane]
5. Cytidine triphosphate + PA(18:0/18:1(11Z)) => CDP-DG(18:0/18:1(11Z)) + Pyrophosphate; catalysed by Phosphatidate cytidylyltransferase (cdgs-1); EC 2.7.7.41
6. CDP-DG(18:0/18:1(11Z)) + Glycerol 3-phosphate => Cytidine monophosphate + PGP(18:0/18:1(11Z)); catalysed by CDP-diacylglycerol--glycerol-3-phosphate 3-phosphatidyltransferase (pgs-1); EC 2.7.8.5
7. Water + PGP(18:0/18:1(11Z)) => PG(18:0/18:1(11Z)) + Phosphate; catalysed by Uncharacterized protein (F13D11.3)
8. PG(18:0/18:1(11Z)) + CDP-DG(18:2(9Z,12Z)/18:3(9Z,12Z,15Z)) => Cytidine monophosphate + CL(18:0/18:1(11Z)/18:2(9Z,12Z)/18:3(9Z,12Z,15Z)); catalysed by Probable cardiolipin synthase (CMP-forming) (crls-1)

Linked pathways
Glycolysis via Dihydroxyacetone phosphate

Proteins
Probable glycerol-3-phosphate dehydrogenase 2 (gpdh-2, P34517); Probable cardiolipin synthase (CMP-forming) (crls-1, O01916); Uncharacterized protein (F13D11.3, Q19388); CDP-diacylglycerol--glycerol-3-phosphate 3-phosphatidyltransferase (pgs-1, Q9BL79); Phosphatidate cytidylyltransferase (cdgs-1, P53439); Putative 1-acyl-sn-glycerol-3-phosphate acyltransferase acl-1 (acl-1, Q93841); Probable glycerol-3-phosphate acyltransferase, mitochondrial (acl-6, Q22949)

Metabolites
CDP-DG(18:0/18:1(11Z)); CDP-DG(18:2(9Z,12Z)/18:3(9Z,12Z,15Z)); CL(18:0/18:1(11Z)/18:2(9Z,12Z)/18:3(9Z,12Z,15Z)); Coenzyme A; Cytidine monophosphate; Cytidine triphosphate; Dihydroxyacetone phosphate; Glycerol 3-phosphate; Hydrogen Ion; LPA(18:0/0:0); NAD; NADH; PA(18:0/18:1(11Z)); PG(18:0/18:1(11Z)); PGP(18:0/18:1(11Z)); Phosphate; Pyrophosphate; Stearoyl-CoA; Water; cis-Vaccenoyl-CoA